Lactobacillus rhamnosus strain Lr032 (Tjmoutinho/Lactobacillus): Glutathione metabolism
Organism: Lacticaseibacillus rhamnosus
5 reactions and 6 genes.
The model file names no subsystems; reactions are grouped by the subsystem or pathway that their identifiers have in BiGG, VMH, KEGG or MetaCyc, so a group may be only a fragment of its pathway.

1. L-cysteinylglycine dipeptidase (rxn00650_c), EC 3.4.11.1, 3.4.11.2, 3.4.11.23
   H2O + Cys-Gly <-> Glycine + L-Cysteine  (cytosol)
   Genes: 47715__SBML_DOTaSBML_DOT__peg_._1318 or (47715__SBML_DOTaSBML_DOT__peg_._2024 or 47715__SBML_DOTaSBML_DOT__peg_._2078)

2. L-Glutamate:L-cysteine gamma-ligase (ADP-forming) (rxn00646_c), EC 6.3.2.2
   ATP + L-Glutamate + L-Cysteine -> ADP + Phosphate + H+ + gamma-Glutamylcysteine  (cytosol)
   Genes: 47715__SBML_DOTaSBML_DOT__peg_._2125

3. glutathione gamma-glutamylaminopeptidase (rxn00350_c), EC 2.3.2.2, 3.4.19.13
   L-Glutamate + Cys-Gly -> H2O + GSH  (cytosol)

4. Glutathione:hydrogen-peroxide oxidoreductase (rxn00205_c), EC 1.11.1.9
   H2O2 + 2 GSH -> 2 H2O + Oxidized glutathione  (cytosol)
   Genes: 47715__SBML_DOTaSBML_DOT__peg_._2989 or 47715__SBML_DOTaSBML_DOT__peg_._2989

5. Thiosulfate:thiol sulfurtransferase (rxn06060_c), EC 2.8.1.3
   2 GSH + H2S2O3 <-> H+ + Sulfite + Oxidized glutathione + H2S  (cytosol)
   Genes: 47715__SBML_DOTaSBML_DOT__peg_._2075